Peptidoglycan biosynthesis in Escherichia coli O26:H11 str. 11368
Subsystem of Escherichia_23 (cgj-tang/MAMBO_MCMC_run), a genome-scale metabolic model of Escherichia coli O26:H11 str. 11368. It holds 7 reactions and 5 genes.
The model file names no subsystems; reactions are grouped by the subsystem or pathway that their identifiers have in BiGG, VMH, KEGG or MetaCyc, so a group may be only a fragment of its pathway.

1. UDP N acetylmuramoyl L alanyl D glutamate L lysine gamma ligase ADP forming (rxn02009_c0), EC 6.3.2.7
   ATP + L-Lysine + UDP-N-acetylmuramoyl-L-alanyl-D-glutamate <=> ADP + Phosphate + H+ + UDP-N-acetylmuramoyl-L-alanyl-D-glutamyl-L-lysine  (cytosol_0)
   Genes: fig|573235.3.peg.4087

2. Undecaprenyl-diphosphate phosphohydrolase (rxn03901_c0), EC 3.6.1.27
   H2O + Bactoprenyl diphosphate => Phosphate + 2 H+ + Undecaprenylphosphate  (cytosol_0)
   Genes: fig|573235.3.peg.4256

3. UDPMurAcoyl L Ala D gamma Glu L Lys D Ala D Ala undecaprenyl phosphate phospho N acetylmuramoyl pentapeptide transferase (rxn03903_c0), EC 2.7.8.13
   Undecaprenylphosphate + UDPMurAc(oyl-L-Ala-D-gamma-Glu-L-Lys-D-Ala-D-Ala) <=> UMP + MurAc(oyl-L-Ala-D-gamma-Glu-L-Lys-D-Ala-D-Ala)-diphospho- undecaprenol  (cytosol_0)
   Genes: fig|573235.3.peg.92

4. UDP N acetylmuramoyl L alanyl gamma D glutamyl meso 2 6 diaminopimeloyl D alanyl D alanine undecaprenyl phosphate phospho N acetylmuramoyl pentapeptide transferase (rxn03904_c0), EC 2.7.8.13
   Undecaprenylphosphate + UDP-N-acetylmuramoyl-L-alanyl-D-glutamyl-6-carboxy-L-lysyl-D-alanyl- D-alanine <=> UMP + Undecaprenyl-diphospho-N-acetylmuramoyl-L-alanyl-D-glutamyl-meso-2-6-diaminopimeloyl-D-alanyl-D-alanine  (cytosol_0)
   Genes: fig|573235.3.peg.92

5. UDP N acetyl D glucosamine undecaprenyl diphospho N acetylmuramoyl L alanyl gamma D glutamyl meso 2 6 diaminopimeloyl D alanyl D alanine 4 beta N acetylglucosaminlytransferase (rxn03408_c0), EC 2.4.1.227
   UDP-N-acetylglucosamine + Undecaprenyl-diphospho-N-acetylmuramoyl-L-alanyl-D-glutamyl-meso-2-6-diaminopimeloyl-D-alanyl-D-alanine <=> UDP + Undecaprenyl-diphospho-N-acetylmuramoyl--N-acetylglucosamine-L-ala-D-glu-meso-2-6-diaminopimeloyl-D-ala-D-ala  (cytosol_0)
   Genes: fig|573235.3.peg.95

6. UDP N acetyl D glucosamine N acetyl alpha D muramyloyl L Ala gamma D Glu L Lys D Ala D Ala diphosphoundecaprenol 4 beta N acetylglucosaminlytransferase (rxn03933_c0), EC 2.4.1.227
   UDP-N-acetylglucosamine + MurAc(oyl-L-Ala-D-gamma-Glu-L-Lys-D-Ala-D-Ala)-diphospho- undecaprenol <=> UDP + Undecaprenyl-diphospho-N-acetylmuramoyl-(N-acetylglucosamine)-L-alanyl-gamma-D-glutamyl-L-lysyl-D-alanyl-D-alanine  (cytosol_0)
   Genes: fig|573235.3.peg.95

7. Undecaprenyl diphospho N acetylmuramoyl N acetylglucosamine L alanyl gamma D glutamyl L lysyl D alanyl D alanine ammonia ligase ADP forming (rxn03407_c0), EC 6.3.5.-
   ATP + NH3 + Undecaprenyl-diphospho-N-acetylmuramoyl-(N-acetylglucosamine)-L-alanyl-gamma-D-glutamyl-L-lysyl-D-alanyl-D-alanine => ADP + Phosphate + H+ + Undecaprenyl-diphospho-N-acetylmuramoyl-(N-acetylglucosamine)-L-alanyl-D-isoglutaminyl-L-lysyl-D-alanyl-D-alanine  (cytosol_0)
   Genes: fig|573235.3.peg.4857